AGORA2 Streptococcus agalactiae GB00241: Purine synthesis
Organism: Streptococcus agalactiae GB00241
11 reactions and 11 genes.

1. adenylsuccinate lyase (ADSL1r), EC 4.3.2.2
   N6-(1,2-Dicarboxyethyl)-AMP ⇌ AMP + Fumarate  (cytosol)
   Genes: (WP_000572887.1 or SAG0319_RS121395) or (SAG0319_RS121395 or WP_000572887.1)

2. adenylosuccinate lyase (ADSL2r), EC 4.3.2.2
   (S)-2-[5-Amino-1-(5-phospho-D-ribosyl)imidazole-4-carboxamido]succinate ⇌ 5-Amino-1-(5-Phospho-D-ribosyl)imidazole-4-carboxamide + Fumarate  (cytosol)
   Genes: (SAG0319_RS121395 or WP_000572887.1) or (WP_000572887.1 or SAG0319_RS121395)

3. Phosphoribosylaminoimidazolecarboxamide Formyltransferase (AICART), EC 2.1.2.3
   10-Formyltetrahydrofolate + 5-Amino-1-(5-Phospho-D-ribosyl)imidazole-4-carboxamide ⇌ 5-Formamido-1-(5-phospho-D-ribosyl)imidazole-4-carboxamide + 5,6,7,8-Tetrahydrofolate  (cytosol)
   Genes: 1154910.3.2090_12.peg

4. IMP Cyclohydrolase (IMPC), EC 2.1.2.3, 3.5.4.10
   H2O + IMP ⇌ 5-Formamido-1-(5-phospho-D-ribosyl)imidazole-4-carboxamide  (cytosol)
   Genes: 1154910.3.2090_12.peg

5. Glutamine Phosphoribosyldiphosphate Amidotransferase (GLUPRT), EC 2.4.2.14
   L-glutamine + H2O + 5-Phospho-alpha-D-ribose 1-diphosphate → L-glutamate + Diphosphate + 5-Phospho-beta-D-ribosylamine  (cytosol)
   Genes: 1154910.3.2086.peg

6. phosphoribosylglycinamide synthetase (PRAGS), EC 6.3.4.13
   ATP + Glycine + 5-Phospho-beta-D-ribosylamine → ADP + N1-(5-Phospho-D-ribosyl)glycinamide + H+ + phosphate  (cytosol)
   Genes: 1154910.3.2103.peg

7. phosphoribosylglycinamide formyltransferase, irreversible (GARFTi), EC 2.1.2.2
   10-Formyltetrahydrofolate + N1-(5-Phospho-D-ribosyl)glycinamide → N2-Formyl-N1-(5-phospho-D-ribosyl)glycinamide + H+ + 5,6,7,8-Tetrahydrofolate  (cytosol)
   Genes: 1154910.3.2088_3.peg

8. Phosphoribosylformylglycinamidine Synthase (PRFGS), EC 6.3.5.3
   ATP + N2-Formyl-N1-(5-phospho-D-ribosyl)glycinamide + L-glutamine + H2O → ADP + 2-(Formamido)-N1-(5-phospho-D-ribosyl)acetamidine + L-glutamate + H+ + phosphate  (cytosol)
   Genes: 1154910.3.2085_5_6.peg or 1154910.3.2085_5_6.peg

9. phosphoribosylaminoimidazole synthase (PRAIS), EC 6.3.3.1
   ATP + 2-(Formamido)-N1-(5-phospho-D-ribosyl)acetamidine → ADP + 5-amino-1-(5-phospho-D-ribosyl)imidazole + 2 H+ + phosphate  (cytosol)
   Genes: 1154910.3.2087_8.peg

10. Phosphoribosylaminoimidazole carboxylase (AIRC4), EC 4.1.1.21
   5-amino-1-(5-phospho-D-ribosyl)imidazole + ATP + Bicarbonate → 5-amino-1-(5-phospho-D-ribosyl)imidazole-4-carboxylate + ADP + H+ + phosphate  (cytosol)
   Genes: 1154910.3.2104_22.peg or 1154910.3.2105_9.peg

11. phosphoribosylaminoimidazolesuccinocarboxamide synthase (PRASCSi), EC 6.3.2.6
   5-amino-1-(5-phospho-D-ribosyl)imidazole-4-carboxylate + L-aspartate + ATP → (S)-2-[5-Amino-1-(5-phospho-D-ribosyl)imidazole-4-carboxamido]succinate + ADP + H+ + phosphate  (cytosol)
   Genes: 1154910.3.2083_10.peg

Genes: WP_000572887.1, SAG0319_RS121395, 1154910.3.2090_12.peg, 1154910.3.2104_22.peg, 1154910.3.2105_9.peg, 1154910.3.2088_3.peg, 1154910.3.2086.peg, 1154910.3.2103.peg, 1154910.3.2087_8.peg, 1154910.3.2083_10.peg, 1154910.3.2085_5_6.peg